Path2Models BMID000000142587: genome-scale metabolic model of Francisella cf. novicida (strain 3523)
Generated automatically from KEGG and MetaCyc with the SuBliMinaL Toolbox for the Path2Models project (PMID 24180668). The file also holds 778 placeholder transport steps without genes, one for each metabolite, which are not listed.

The model has 757 reactions, 1498 metabolites and 418 genes. Metabolites by compartment: intracellular 733, extracellular 732, biomass 33.
The model assigns no subsystems; reactions are grouped by the KEGG pathway of their KEGG reaction, so a group may be only a fragment of its pathway. Arrows are two-way because the pipeline did not curate directions.

Subsystems (reactions, genes):
- Purine metabolism: 66, 45
- Pyrimidine metabolism: 60, 38
- Fatty acid biosynthesis: 44, 14
- Glycolysis / Gluconeogenesis: 38, 29
- Pyruvate metabolism: 32, 32
- Amino sugar and nucleotide sugar metabolism: 30, 27
- Phenylalanine, tyrosine and tryptophan biosynthesis: 29, 22
- Arginine and proline metabolism: 27, 17
- Citrate cycle (TCA cycle): 25, 21
- Alanine, aspartate and glutamate metabolism: 25, 26
- Valine, leucine and isoleucine biosynthesis: 23, 9
- Aminoacyl-tRNA biosynthesis: 23, 26
- Methane metabolism: 22, 21
- Glycine, serine and threonine metabolism: 22, 23
- Carbon fixation pathways in prokaryotes: 22, 33
- One carbon pool by folate: 21, 11
- Carbon fixation in photosynthetic organisms: 19, 16
- Pentose phosphate pathway: 19, 14
- Folate biosynthesis: 19, 6
- Ubiquinone and other terpenoid-quinone biosynthesis: 18, 10
- Glycerophospholipid metabolism: 18, 16
- Pantothenate and CoA biosynthesis: 18, 15
- Cysteine and methionine metabolism: 17, 14
- Starch and sucrose metabolism: 16, 18
- Biotin metabolism: 16, 11
- Reactions with no subsystem: 15, 22
- Nicotinate and nicotinamide metabolism: 14, 9
- Terpenoid backbone biosynthesis: 14, 10
- Glutathione metabolism: 13, 10
- Peptidoglycan biosynthesis: 13, 9
- Porphyrin and chlorophyll metabolism: 13, 12
- Galactose metabolism: 12, 13
- Glyoxylate and dicarboxylate metabolism: 12, 13
- Lysine biosynthesis: 12, 13
- Lipopolysaccharide biosynthesis: 12, 13
- Valine, leucine and isoleucine degradation: 10, 6
- Butanoate metabolism: 10, 13
- Thiamine metabolism: 10, 7
- Riboflavin metabolism: 10, 6
- Fructose and mannose metabolism: 9, 6
- Fatty acid degradation: 9, 4
- Vitamin B6 metabolism: 9, 6
- Propanoate metabolism: 8, 10
- Biosynthesis of unsaturated fatty acids: 8, 8
- Pentose and glucuronate interconversions: 7, 6
- Fatty acid elongation: 7, 3
- D-Glutamine and D-glutamate metabolism: 7, 9
- Inositol phosphate metabolism: 6, 4
- Tyrosine metabolism: 6, 5
- Nitrogen metabolism: 6, 9
- Taurine and hypotaurine metabolism: 6, 8
- Selenocompound metabolism: 6, 4
- Lipoic acid metabolism: 6, 3
- Sulfur metabolism: 5, 2
- Cyanoamino acid metabolism: 5, 9
- C5-Branched dibasic acid metabolism: 5, 7
- Phenylalanine metabolism: 5, 4
- Streptomycin biosynthesis: 5, 8
- Tryptophan metabolism: 4, 4
- Glycerolipid metabolism: 4, 5
- Lysine degradation: 3, 3
- Glucosinolate biosynthesis: 3, 1
- beta-Alanine metabolism: 3, 4
- Arachidonic acid metabolism: 3, 2
- Nitrotoluene degradation: 3, 1
- Phenylpropanoid biosynthesis: 3, 1
- Ascorbate and aldarate metabolism: 2, 2
- Synthesis and degradation of ketone bodies: 2, 2
- Histidine metabolism: 2, 2
- Novobiocin biosynthesis: 2, 4
- Isoquinoline alkaloid biosynthesis: 2, 3
- Tropane, piperidine and pyridine alkaloid biosynthesis: 2, 3
- D-Alanine metabolism: 2, 2
- Polyketide sugar unit biosynthesis: 2, 2
- Chloroalkane and chloroalkene degradation: 2, 1
- Naphthalene degradation: 2, 1
- Primary bile acid biosynthesis: 2, 3
- Ether lipid metabolism: 2, 1
- Retinol metabolism: 2, 1
- Benzoxazinoid biosynthesis: 1, 1
- Butirosin and neomycin biosynthesis: 1, 4
- Biosynthesis of vancomycin group antibiotics: 1, 1
- Tetracycline biosynthesis: 1, 4
- Aflatoxin biosynthesis: 1, 4
- Benzoate degradation: 1, 1
- Penicillin and cephalosporin biosynthesis: 1, 1
- Zeatin biosynthesis: 1, 1
- Biosynthesis of ansamycins: 1, 1
- Aminobenzoate degradation: 1, 1
- Phosphonate and phosphinate metabolism: 1, 1
- Toluene degradation: 1, 1

Biomass reaction BIOMASS_REACTION: glycine + L-tyrosine zwitterion + L-aspartate(1-) + L-lysinium(1+) + L-threonine zwitterion + L-isoleucine zwitterion + L-leucine zwitterion + L-valine zwitterion + L-argininium(1+) + L-asparagine zwitterion + glutamate(1-) + L-glutamine zwitterion + L-proline + L-histidine zwitterion + L-alanine zwitterion + L-serine + L-cysteine zwitterion + L-methionine zwitterion + L-phenylalanine + L-tryptophan zwitterion + AMP + GMP(3-) + CMP + UMP(2-) + dAMP + dGMP(2-) + dCMP(2-) + dTMP + glycogen + ATP => ADP + phosphate + biomass